One subsystem of 216816.0 (lanl/friendlyNets), a genome-scale metabolic model of Bifidobacterium longum: 8 reactions and 7 genes.
The model file names no subsystems; reactions are grouped by the subsystem or pathway that their identifiers have in BiGG, VMH, KEGG or MetaCyc, so a group may be only a fragment of its pathway.

reaction | equation | compartment | EC | gene rule | PMID
CoA:apo-[acyl-carrier-protein] pantetheinephosphotransferase | apo-ACP + CoA <=> Adenosine 3-5-bisphosphate + ACP | cytosol | 2.7.8.-, 2.7.8.7 | SDO35442.1 | -
ATP:pantothenate 4'-phosphotransferase | PAN + ATP => 4-phosphopantothenate + ADP + H+ | cytosol | 2.7.1.33 | SDO61461.1 | -
ATP:pantothenate 4'-phosphotransferase | N-Pantothenoylcysteine + ATP => (R)-4'-Phosphopantothenoyl-L-cysteine + ADP + H+ | cytosol | 2.7.1.33 | SDO61461.1 | -
ATP:pantothenate 4'-phosphotransferase | Pantetheine + ATP => ADP + H+ + Phosphopantetheine | cytosol | 2.7.1.33, 2.7.1.34 | SDO61461.1 | -
ATP:pantetheine-4'-phosphate adenylyltransferase | Phosphopantetheine + ATP => PPi + Dephospho-CoA | cytosol | 2.7.7.3 | SDO64990.1 | -
ATP:dephospho-CoA 3'-phosphotransferase | Dephospho-CoA + ATP => ADP + CoA + H+ | cytosol | 2.7.1.24 | SDO55778.1 | -
2,3-Dihydroxy-3-methylbutanoate:NADP+ oxidoreductase (isomerizing) | ALCTT + NADPH + H+ <=> NADP + 2,3-Dihydroxy-isovalerate | cytosol | 1.1.1.86 | SDO28882.1 or SDO28992.1 | -
2,3-Dihydroxy-3-methylbutanoate hydro-lyase | 2,3-Dihydroxy-isovalerate => 3-Methyl-2-oxobutanoate + H2O | cytosol | 4.2.1.9 | SDO40273.1 | -

Genes: SDO40273.1, SDO55778.1, SDO64990.1, SDO35442.1, SDO61461.1, SDO28882.1, SDO28992.1

Subsystem: Pantothenate and CoA biosynthesis